Selenocompound metabolism in an organism or community that the file does not name
Subsystem of Model Exported from COBRA Toolbox (emilpaulitz/PCM), a genome-scale metabolic model of an organism or community that the file does not name. It holds 12 reactions and 8 genes.

reaction | equation | compartment | EC | gene rule | PMID
R09365: 5-methyltetrahydropteroyltri-L-glutamate:L-selenohomocysteine Se-methyltransferase | 5-Methyltetrahydropteroyltri-L-glutamate + Selenohomocysteine → Tetrahydropteroyltri-L-glutamate + L-Selenomethionine | chloroplast | - | ATKyr_1_5G28480 | -
R03596: hydrogen selenide:NADP+ oxidoreductase | 3 NADPH + 5 H+, proton + Selenite → 3 H2O, water + 3 NADP+ + Hydrogen selenide | chloroplast | 1.8.1.9 | ATKyr_1_2G42070 | -
R03600: Hydrogen-sulfide:ferredoxin oxidoreductase | 3 H2O, water + 6 Oxidized ferredoxin + Hydrogen selenide → 8 H+, proton + 6 Reduced ferredoxin + Selenite | chloroplast | 1.8.7.1 | ATKyr_1_5G13370 | -
R03599: L-selenocysteine selenide-lyase (L-alanine-forming) | NADH + H+, proton + L-Selenocysteine → L-Alanine + Hydrogen selenide + NAD+ | chloroplast | 4.4.1.16 | ATKyr_1_1G17320 | -
R03599_REV: L-selenocysteine selenide-lyase (L-alanine-forming) (reversible) | L-Alanine + Hydrogen selenide + NAD+ → NADH + H+, proton + L-Selenocysteine | chloroplast | 4.4.1.16 | ATKyr_1_1G17320 | -
R03600_REV: Hydrogen-sulfide:ferredoxin oxidoreductase (reversible) | 8 H+, proton + 6 Reduced ferredoxin + Selenite → 3 H2O, water + 6 Oxidized ferredoxin + Hydrogen selenide | chloroplast | 1.8.7.1 | ATKyr_1_5G13370 | -
R09372_REV: methaneselenol:NADP+ oxidoreductase (reversible) | 2 H2O, water + 2 NADP+ + Methaneselenol → 2 NADPH + 2 H+, proton + Methylselenic acid | chloroplast | - | ATKyr_1_2G42070 | -
R04929_EXP_1: ATP:selenate adenylyltransferase | Adenosine 5-triphosphate + H+, proton + Selenate → Diphosphate, Pyrophosphate + Adenylyl selenate | chloroplast | - | ATKyr_1_3G32100 | -
R04929_EXP_2: ATP:selenate adenylyltransferase | Adenosine 5-triphosphate + H+, proton + Selenate → Diphosphate, Pyrophosphate + Adenylyl selenate | chloroplast | - | ATKyr_1_4G21940 | -
R04929_EXP_3: ATP:selenate adenylyltransferase | Adenosine 5-triphosphate + H+, proton + Selenate → Diphosphate, Pyrophosphate + Adenylyl selenate | chloroplast | - | ATKyr_1_5G43000 | -
R09372: methaneselenol:NADP+ oxidoreductase | 2 NADPH + 2 H+, proton + Methylselenic acid → 2 H2O, water + 2 NADP+ + Methaneselenol | chloroplast | - | ATKyr_1_2G42070 | -
R03601: O3-Acetyl-L-serine acetate-lyase (adding hydrogen sulfide) | O-Acetyl-L-serine + Hydrogen selenide → Acetate + H+, proton + L-Selenocysteine | chloroplast | 2.5.1.47 | ATKyr_1_2G44150 | -